Pathway: Alanine, aspartate and glutamate metabolism - Mycobacterium sp. djl-10
KEGG pathway myj00250
Organism: Mycobacterium sp. djl-10 (Prokaryotes > Bacteria > Actinomycetota > Mycobacterium)
The steps and any description are KEGG's general ones. This genome's genes are matched to them by orthology.
Only part of this genome's gene assignments is listed here.
Class: Metabolism > Amino acid metabolism

GABA (gamma-Aminobutyrate) shunt (module M00027, partly present):
1) L-Glutamate => 4-Aminobutanoate. L-Glutamate <=> 4-Aminobutanoate + CO2 (R00261, EC 4.1.1.15). Catalysed by glutamate decarboxylase: BCA37_08350.
2) 4-Aminobutanoate <=> Succinate semialdehyde. 4-Aminobutanoate + 2-Oxoglutarate <=> Succinate semialdehyde + L-Glutamate (R01648, EC 2.6.1.19). Catalysed by 4-aminobutyrate aminotransferase / (S)-3-amino-2-methylpropionate transaminase / 5-aminovalerate transaminase: BCA37_13625.
3) Succinate semialdehyde => Succinate. Reaction R00713 or R00714.

Further reactions:
* L-Glutamate <=> Ammonia + 2-Oxoglutarate. L-Glutamate + NADP+ + H2O <=> 2-Oxoglutarate + Ammonia + NADPH + H+ (R00248, EC 1.4.1.13). Catalysed by glutamate synthase (NADPH) small chain: gltD (BCA37_00485), gltD (BCA37_14900).
* L-Glutamine + 2-Oxoglutarate => L-Glutamate. 2 L-Glutamate + NADP+ <=> L-Glutamine + 2-Oxoglutarate + NADPH + H+ (R00114, EC 1.4.1.13). Catalysed by glutamate synthase (NADPH) small chain: gltD.
* L-Glutamate => L-Glutamine. ATP + L-Glutamate + Ammonia <=> ADP + Orthophosphate + L-Glutamine (R00253, EC 6.3.1.2). Catalysed by glutamine synthetase: BCA37_22030, BCA37_28735.
* L-Glutamine => Ammonia + L-Glutamate. L-Glutamine + H2O <=> L-Glutamate + Ammonia (R00256, EC 6.3.5.5). Catalysed by carbamoyl-phosphate synthase large subunit: BCA37_14000.
* L-Glutamine => Carbamoyl phosphate. 2 ATP + L-Glutamine + HCO3- + H2O <=> 2 ADP + Orthophosphate + L-Glutamate + Carbamoyl phosphate (R00575, EC 6.3.5.5). Catalysed by carbamoyl-phosphate synthase large subunit: BCA37_14000.
* (S)-1-Pyrroline-5-carboxylate <=> L-Glutamate. (S)-1-Pyrroline-5-carboxylate + NAD+ + 2 H2O <=> L-Glutamate + NADH + H+ (R00707, EC 1.2.1.88). Catalysed by 1-pyrroline-5-carboxylate dehydrogenase: BCA37_24135.
* (S)-1-Pyrroline-5-carboxylate <=> L-Glutamate. (S)-1-Pyrroline-5-carboxylate + NADP+ + 2 H2O <=> L-Glutamate + NADPH + H+ (R00708, EC 1.2.1.88). Catalysed by 1-pyrroline-5-carboxylate dehydrogenase: BCA37_24135.
* L-Alanine <=> Pyruvate. L-Alanine + 2-Oxoglutarate <=> Pyruvate + L-Glutamate (R00258, EC 2.6.1.2). Catalysed by alanine-synthesizing transaminase: BCA37_26615.
* L-Asparagine => L-Aspartate. L-Asparagine + H2O <=> L-Aspartate + Ammonia (R00485, EC 3.5.1.1). Catalysed by L-asparaginase: BCA37_14650.
* L-Aspartate => Fumarate. L-Aspartate <=> Fumarate + Ammonia (R00490, EC 4.3.1.1). Catalysed by aspartate ammonia-lyase: BCA37_19725.
* L-Aspartate <=> L-Asparagine. ATP + L-Aspartate + L-Glutamine + H2O <=> AMP + Diphosphate + L-Asparagine + L-Glutamate (R00578, EC 6.3.5.4). Catalysed by asparagine synthase (glutamine-hydrolysing): BCA37_12505, BCA37_19580.
* N6-(1,2-Dicarboxyethyl)-AMP => Fumarate. N6-(1,2-Dicarboxyethyl)-AMP <=> Fumarate + AMP (R01083, EC 4.3.2.2). Catalysed by adenylosuccinate lyase: BCA37_03620.
